One subsystem of draft (petemeng/metagenomics-best-practices), a genome-scale metabolic model of an organism or community that the file does not name: 18 reactions and 14 genes.
The model file names no subsystems; reactions are grouped by the subsystem or pathway that their identifiers have in BiGG, VMH, KEGG or MetaCyc, so a group may be only a fragment of its pathway.

reaction | equation | compartment | EC | gene rule | PMID
3-deoxy-D-arabino-heptulosonate 7-phosphate synthetase | D-Erythrose 4-phosphate + H2O + Phosphoenolpyruvate => 2-Dehydro-3-deoxy-D-arabino-heptonate 7-phosphate + Phosphate | cytosol | 2.5.1.54 | SGB_008__k141_48163_3 | -
3-dehydroquinate synthase | 2-Dehydro-3-deoxy-D-arabino-heptonate 7-phosphate => 3-Dehydroquinate + Phosphate | cytosol | 4.2.3.4 | SGB_008__k141_34873_1 | -
3-dehydroquinate dehydratase, irreversible | 3-Dehydroquinate => 3-Dehydroshikimate + H2O | cytosol | 4.2.1.10 | SGB_008__k141_45812_2 | -
Shikimate dehydrogenase | 3-Dehydroshikimate + H+ + NADPH <=> NADP+ + Shikimate | cytosol | 1.1.1.25, 1.1.1.282 | - | -
Shikimate kinase | ATP + Shikimate => ADP + H+ + Shikimate 5-phosphate | cytosol | 2.7.1.71 | SGB_008__k141_49742_1 | -
3-phosphoshikimate 1-carboxyvinyltransferase | Phosphoenolpyruvate + Shikimate 5-phosphate <=> 5-O-(1-Carboxyvinyl)-3-phosphoshikimate + Phosphate | cytosol | 2.5.1.19 | - | -
Chorismate synthase | 5-O-(1-Carboxyvinyl)-3-phosphoshikimate => Chorismate + Phosphate | cytosol | 4.2.3.5 | SGB_008__k141_10060_1 | -
Anthranilate synthase | Chorismate + L-Glutamine => Anthranilate + L-Glutamate + H+ + Pyruvate | cytosol | 4.1.3.27 | SGB_008__k141_12748_4 or SGB_008__k141_23018_2 or SGB_008__k141_46213_1 | -
Anthranilate phosphoribosyltransferase | Anthranilate + 5-Phospho-alpha-D-ribose 1-diphosphate => Diphosphate + N-(5-Phospho-D-ribosyl)anthranilate | cytosol | 2.4.2.18 | SGB_008__k141_12748_4 or SGB_008__k141_46213_1 | -
Phosphoribosylanthranilate isomerase (irreversible) | N-(5-Phospho-D-ribosyl)anthranilate => 1-(2-Carboxyphenylamino)-1-deoxy-D-ribulose 5-phosphate | cytosol | 5.3.1.24 | SGB_008__k141_32351_2 | -
Indole-3-glycerol-phosphate synthase | 1-(2-Carboxyphenylamino)-1-deoxy-D-ribulose 5-phosphate + H+ => C'-(3-Indolyl)-glycerol 3-phosphate + CO2 + H2O | cytosol | 4.1.1.48 | - | -
Tryptophan synthase (indoleglycerol phosphate) | C'-(3-Indolyl)-glycerol 3-phosphate + L-Serine => Glyceraldehyde 3-phosphate + H2O + L-Tryptophan | cytosol | 4.2.1.20 | SGB_008__k141_7833_2 | -
Tryptophan synthase (indoleglycerol phosphate) | C'-(3-Indolyl)-glycerol 3-phosphate => Glyceraldehyde 3-phosphate + Indole | cytosol | 4.1.2.8, 4.2.1.20 | SGB_008__k141_7833_2 | -
Tryptophan synthase (indole) | Indole + L-Serine => H2O + L-Tryptophan | cytosol | 4.2.1.122, 4.2.1.20 | SGB_008__k141_7833_2 | -
Phenylalanine transaminase | 2-Oxoglutarate + L-Phenylalanine <=> L-Glutamate + Phenylpyruvate | cytosol | 2.6.1.1, 2.6.1.5, 2.6.1.57, 2.6.1.9 | SGB_008__k141_31009_2 or SGB_008__k141_3446_1 or SGB_008__k141_43243_1 | -
Tyrosine transaminase | 2-Oxoglutarate + L-Tyrosine <=> 3-(4-Hydroxyphenyl)pyruvate + L-Glutamate | cytosol | 2.6.1.1, 2.6.1.5, 2.6.1.57, 2.6.1.9 | SGB_008__k141_31009_2 or SGB_008__k141_3446_1 or SGB_008__k141_43243_1 | -
Chorismate mutase | Chorismate => Prephenate | cytosol | 5.4.99.5 | SGB_008__k141_37288_3 or SGB_008__k141_48163_3 | -
Prephenate dehydratase | H+ + Prephenate => CO2 + H2O + Phenylpyruvate | cytosol | 4.2.1.51, 4.2.1.91 | SGB_008__k141_37288_3 | -

Genes: SGB_008__k141_12748_4, SGB_008__k141_46213_1, SGB_008__k141_23018_2, SGB_008__k141_37288_3, SGB_008__k141_48163_3, SGB_008__k141_10060_1, SGB_008__k141_34873_1, SGB_008__k141_45812_2, SGB_008__k141_31009_2, SGB_008__k141_3446_1, SGB_008__k141_43243_1, SGB_008__k141_32351_2, SGB_008__k141_49742_1, SGB_008__k141_7833_2

Subsystem: Tyrosine, Tryptophan, and Phenylalanine Metabolism